Results_151012_glucose_0.25_iMM904_NADcorrected_1127_FTHFLm_YPD (tlawrence3/Tasmanian-Devil): genome-scale metabolic model of Saccharomyces cerevisiae S288C
File Results_151012_glucose_0.25_iMM904_NADcorrected_1127_FTHFLm_YPD.mat in the GitHub repository tlawrence3/Tasmanian-Devil.
iMM904_NADcorrected_1127_FTHFLm_YPD

The model has 1127 reactions, 811 metabolites and 720 genes. Metabolites by compartment: cytosol 446, extracellular space 154, mitochondrion 152, peroxisome 27, endoplasmic reticulum 14, vacuole 13, nucleus 5.
The model file names no subsystems; reactions are grouped by the subsystem or pathway that their identifiers have in BiGG, VMH, KEGG or MetaCyc, so a group may be only a fragment of its pathway.

Subsystems (reactions, genes):
- Exchange and demand reactions: 154, 0
- Transport, extracellular: 115, 87
- Nucleotide Salvage Pathway: 84, 34
- Transport, Mitochondrial: 81, 17
- Cofactor and Prosthetic Group Biosynthesis: 42, 33
- Alternate Carbon Metabolism: 31, 48
- Sterol Metabolism: 31, 20
- Complex Alcohol Metabolism: 25, 17
- Transport: 25, 24
- Arginine and proline metabolism: 24, 20
- Phospholipid Biosynthesis: 24, 23
- Tyrosine, Tryptophan, and Phenylalanine Metabolism: 22, 23
- Purine and Pyrimidine Biosynthesis: 21, 23
- Reactions with no subsystem: 20, 26
- Valine, leucine, and isoleucine metabolism: 18, 12
- Transport, Peroxisomal: 17, 1
- Transport, Vacuolar: 17, 4
- Pyruvate metabolism: 16, 23
- Citric Acid Cycle: 16, 24
- Glycolysis / Gluconeogenesis: 16, 31
- Folate Metabolism: 15, 12
- Methionine Metabolism: 13, 14
- Fatty Acid Metabolism: 13, 13
- Threonine and Lysine Metabolism: 12, 9
- Pentose phosphate pathway: 12, 17
- Sphingolipid metabolism: 12, 2
- Transport, Endoplasmic Reticular: 10, 0
- Histidine metabolism: 10, 12
- Oxidative Phosphorylation: 10, 58
- Quinone Biosynthesis: 9, 9
- Tryptophan metabolism: 9, 8
- Thiamine metabolism: 9, 2
- Fatty acid biosynthesis: 8, 9
- Anaplerotic Reactions: 8, 8
- Glycine and Serine Metabolism: 8, 13
- Alanine and Aspartate Metabolism: 8, 9
- Glutamate metabolism: 8, 8
- Glycine, serine and threonine metabolism: 7, 6
- Glycerolipid metabolism: 7, 11
- Sterol Biosynthesis: 7, 5
- Pantothenate and CoA biosynthesis: 6, 5
- Cysteine Metabolism: 6, 9
- Glycerophospholipid metabolism: 6, 6
- Fatty acid elongation: 6, 4
- Phospholipid Metabolism: 6, 6
- Ubiquinone Biosynthesis: 5, 0
- Transport, Nuclear: 5, 0
- Fructose and mannose metabolism: 5, 6
- Cholesterol metabolism: 5, 5
- Heme Biosynthesis: 4, 2
- Riboflavin metabolism: 4, 5
- Urea cycle/amino group metabolism: 4, 3
- Fatty acid activation: 4, 3
- Galactose metabolism: 4, 5
- Methylglyoxal Metabolism: 4, 4
- Starch and sucrose metabolism: 3, 10
- Purine metabolism: 3, 3
- Nucleotides: 3, 3
- Inositol phosphate metabolism: 3, 2
- Aminosugars metabolism: 2, 2
- Nitrogen metabolism: 2, 1
- Pentose and glucuronate interconversions: 2, 2
- Glycine, serine, alanine, and threonine metabolism: 2, 2
- Butanoate metabolism: 2, 1
- Glycoprotein Metabolism: 2, 7
- Proline Metabolism: 2, 1
- Purine synthesis: 2, 2
- Cell Envelope Biosynthesis: 2, 4
- NAD Biosynthesis: 2, 3
- Propanoate metabolism: 1, 0
- Transport of unknown mechanism: 1, 0
- Other Amino Acid Metabolism: 1, 0
- Lysine metabolism: 1, 0
- Fatty acid synthesis: 1, 1
- IMP Biosynthesis: 1, 1
- Asparagine metabolism: 1, 4
- Biomass and maintenance functions: 1, 0
- Steroid biosynthesis: 1, 1
- ROS Detoxification: 1, 1
- Carnitine shuttle: 1, 2
- Nucleotide Metabolism: 1, 2
- Pyrimidine metabolism: 1, 1
- Fatty Acid Degradation: 1, 3
- Methane metabolism: 1, 3
- Terpenoid backbone biosynthesis: 1, 0
- GlycolysisGluconeogenesis: 1, 1
- Glutathione metabolism: 1, 5
- --: 1, 0
- Nicotinate and nicotinamide metabolism: 1, 1
- TCA cycle: 1, 2
- Aromatic Compounds Degradation, Phenylacetyl CoA Catabolom: 1, 4
- D-Alanine metabolism: 1, 0
- Methionine and cysteine metabolism: 1, 0
- Cofactor and Prosthetic Group Metabolism: 1, 3
- Tyrosine metabolism: 1, 1
- Xylose Metabolism: 1, 1

Biomass reaction R_biomass_published: 1.1348 1 3 beta D Glucan [cytosol] + 0.4588 L_Alanine [cytosol] + 0.046 AMP [cytosol] + 0.1607 L_Arginine [cytosol] + 0.1017 L_Asparagine [cytosol] + 0.2975 L_Aspartate [cytosol] + 59.276 ATP [cytosol] + 1e-06 cAMP [cytosol] + 1e-06 Chitin monomer [cytosol] + 0.0447 CMP [cytosol] + 1e-06 Coenzyme_A [cytosol] + 0.0066 L_Cysteine [cytosol] + 0.0036 dAMP [cytosol] + 0.0024 dCMP [cytosol] + 0.0024 dGMP [cytosol] + 0.0036 dTMP [cytosol] + 0.0007 Ergosterol [cytosol] + 1e-06 Flavin adenine dinucleotide oxidized [cytosol] + 0.1054 L_Glutamine [cytosol] + 0.3018 L_Glutamate [cytosol] + 0.2904 Glycine [cytosol] + 0.5185 Glycogen [cytosol] + 0.046 GMP [cytosol] + 1e-06 Reduced_glutathione [cytosol] + 59.276 H2O [cytosol] + 0.0663 L_Histidine [cytosol] + 0.1927 L_Isoleucine [cytosol] + 0.2964 L_Leucine [cytosol] + 0.2862 L_Lysine [cytosol] + 0.8079 Mannan [cytosol] + 0.0507 L_Methionine [cytosol] + 1e-06 Nicotinamide adenine dinucleotide [cytosol] + 6e-06 Phosphatidate yeast specific [cytosol] + 6e-05 Phosphatidylcholine yeast specific [cytosol] + 4.5e-05 phosphatidylethanolamine yeast specific [cytosol] + 0.1339 L_Phenylalanine [cytosol] + 1e-06 Protoheme [mitochondrion] + 0.1647 L_Proline [cytosol] + 1.7e-05 phosphatidylserine yeast specific [cytosol] + 5.3e-05 phosphatidyl 1D myo inositol yeast specific [cytosol] + 1e-06 Ubiquinone_6 [mitochondrion] + 0.00099 Riboflavin [cytosol] + 0.1854 L_Serine [cytosol] + 0.02 Sulfate [cytosol] + 1e-06 5 6 7 8 Tetrahydrofolate [cytosol] + 1e-06 Thiamin_triphosphate [cytosol] + 0.1914 L_Threonine [cytosol] + 0.0234 Trehalose [cytosol] + 6.6e-05 triglyceride yeast specific [cytosol] + 0.0284 L_Tryptophan [cytosol] + 0.102 L_Tyrosine [cytosol] + 0.0599 UMP [cytosol] + 0.2646 L_Valine [cytosol] + 0.0015 zymosterol [cytosol] => 59.276 ADP [cytosol] + 58.7 H [cytosol] + 59.305 Phosphate [cytosol]